Cardiolipin Biosynthesis CL(19:iso/15:0cyclo/19:iso/15:0cyclo) (SMP0672623)

Organism: Escherichia coli O157:H7
Category: Metabolite Pathway / Metabolic

Description
Phospholipids are membrane components in E. coli. The major phospholipids of E. coli are phosphatidylethanolamine, phosphatidylglycerol, and cardiolipin. All phospholipids contain sn-glycerol-3-phosphate esterified with fatty acids at the sn-1 and sn-2 positions. The reaction starts from a glycerone phosphate (dihydroxyacetone phosphate) produced in glycolysis. The glycerone phosphate is transformed into an sn-glycerol 3-phosphate (glycerol 3 phosphate) by NADPH-driven glycerol-3-phosphate dehydrogenase. sn-Glycerol 3-phosphate is transformed to a 1-acyl-sn-glycerol 3-phosphate (lysophosphatidic acid). This can be achieved by an sn-glycerol-3-phosphate acyltransferase that interacts either with a long-chain acyl-CoA or with an acyl-[acp]. The 1-acyl-sn-glycerol 3-phosphate is transformed into a 1,2-diacyl-sn-glycerol 3-phosphate (phosphatidic acid) through a 1-acylglycerol-3-phosphate O-acyltransferase. This compound is then converted into a CPD-diacylglycerol through a CTP phosphatidate cytididyltransferase. CPD-diacylglycerol can be transformed either into an L-1-phosphatidylserine or an L-1-phosphatidylglycerol-phosphate through a phosphatidylserine synthase or a phosphatidylglycerophosphate synthase, respectively. The L-1-phosphatidylserine transforms into L-1-phosphatidylethanolamine through a phosphatidylserine decarboxylase. On the other hand, L-1-phosphatidylglycerol-phosphate gets transformed into an L-1-phosphatidyl-glycerol through a phosphatidylglycerophosphatase. These 2 products combine to produce a cardiolipin and an ethanolamine. The L-1 phosphatidyl-glycerol can also interact with cardiolipin synthase resulting in a glycerol and a cardiolipin.

References
PMID 8041620, PMID 9278503, PMID 16738553, PMID 10074094, PMID 6251087, PMID 6997313, PMID 1557036, PMID 2995358, PMID 2002065, PMID 9205837, PMID 3042771, PMID 7610040, PMID 3003065, PMID 8195097, PMID 9097040, PMID 2846511, PMID 8940025